Cellular response to anaerobic conditions in Saccharomyces cerevisiae S288C
Subsystem of The Consensus Genome-Scale Metabolic Model of Yeast (hongzhonglu/digital_cell_course), a genome-scale metabolic model of Saccharomyces cerevisiae S288C. It holds 3 reactions and 2 genes.

reaction | equation | compartment | EC | gene rule | PMID
r_0455: soluble fumarate reductase | FADH2 + fumarate <-> FAD + H+ + succinate | cytoplasm | 1.3.1.6 | FRD1 | 22672422
r_1000: fumarate reductase (FMN) | FMNH2 + fumarate <-> FMN + H+ + succinate | cytoplasm | 1.3.1.6 | FRD1 | 22672422, 12393208
r_4264: succinate:NAD+ oxidoreductase | fumarate + H+ + NADH -> NAD + succinate | mitochondrion | 1.3.1.6 | OSM1 | -